A. balhimycina genome-scale model (Fxe/biomodels): genome-scale metabolic model of an organism or community that the file does not name
File iVW583.xml in the GitHub repository Fxe/biomodels.
This is a reconstruction of the biochemical network of bacteria Amycolatopsis balhimycina.
Technical notes:The compartments included here have no volume defined; there are no reliable estimates available for those volumes yet.There are no kinetic functions defined for the reactions because this model only represents the chemical structure of the network (stoichiometry).Reactions for uptake and excretion are defined for some of the metabolites. All uptake reactions are constrained to zero flux and all excretion reactions are unconstrained.
The compartments included here have no volume defined; there are no reliable estimates available for those volumes yet.
There are no kinetic functions defined for the reactions because this model only represents the chemical structure of the network (stoichiometry).
Reactions for uptake and excretion are defined for some of the metabolites. All uptake reactions are constrained to zero flux and all excretion reactions are unconstrained.
This SBML representation of Amycolatopsis balhimycina metabolic network is made available under the Creative Commons Attribution-Share Alike 3.0 Unported Licence (see www.creativecommons.org).

The model has 1442 reactions, 995 metabolites and 712 genes. Metabolites by compartment: cytoplasm 800, external 116, extracellular 79.

Subsystems (reactions, genes):
- Non-classified pathway: 121, 96
- Artificial reactions: 115, 0
- Exchange/Transport reactions: 92, 75
- Fatty acid metabolism: 71, 12
- Propanoate metabolism: 67, 34
- Butanoate metabolism: 66, 57
- Valine, leucine and isoleucine degradation: 56, 34
- Galactose metabolism: 51, 15
- Glycine, serine and threonine metabolism: 51, 48
- Glycolysis and Gluconeogenesis: 49, 49
- Purine metabolism: 43, 30
- Pyrimidine metabolism: 38, 26
- Pentose phosphate pathway: 32, 22
- Pyruvate metabolism: 32, 30
- Arginine and proline metabolism: 30, 29
- Fatty acid biosynthesis: 24, 24
- Nitrogen metabolism: 23, 19
- Valine, leucine and isoleucine biosynthesis: 22, 15
- Citrate cycle (TCA cycle): 20, 20
- Phenylalanine, tyrosine and tryptophan biosynthesis: 19, 19
- Ubiquinone and other quinone biosynthesis: 19, 19
- Glycerolipid metabolism: 18, 18
- Balhimycin Production: 17, 17
- Urea cycle and metabolism of amino groups: 15, 15
- Benzoate degradation via hydroxylation: 15, 15
- Inositol phosphate metabolism: 14, 6
- Biosynthesis of steroids: 14, 8
- Lysine biosynthesis: 14, 14
- Fructose and mannose metabolism: 13, 13
- Glycerophospholipid metabolism: 13, 12
- Glutamate and glutamine metabolism: 13, 12
- Phenylalanine metabolism: 13, 13
- Pentose and glucuronate interconversions: 12, 9
- Alanine and aspartate metabolism: 12, 12
- Histidine metabolism: 12, 11
- Tryptophan metabolism: 12, 12
- Riboflavin metabolism: 12, 11
- Starch and sucrose metabolism: 11, 10
- Oxidative phosphorylation: 10, 10
- Nicotinate and nicotinamide metabolism: 10, 9
- Pantothenate and CoA biosynthesis: 10, 9
- Folate biosynthesis: 10, 7
- Biomass composition: 10, 0
- Aminosugars metabolism: 9, 9
- Glyoxylate and dicarboxylate metabolism: 9, 9
- Sulfur metabolism: 9, 8
- Methionine metabolism: 9, 7
- Tetrachloroethene degradation: 9, 9
- Biotin metabolism: 8, 8
- Porphyrin metabolism: 8, 8
- Gamma-Hexachlorocyclohexane degradation: 8, 5
- Nucleotide sugars metabolism: 7, 6
- Stilbene and coumarine biosynthesis: 6, 2
- Cysteine metabolism: 4, 4
- Tyrosine metabolism: 4, 4
- Peptidoglycan biosynthesis: 4, 4
- 2,4-Dichlorobenzoate degradation: 4, 4
- Ascorbate and aldarate metabolism: 3, 2
- D-Alanine metabolism: 3, 3
- Thiamine metabolism: 3, 3
- Methane metabolism: 2, 2
- One carbon pool by folate: 2, 2
- Biphenyl degradation: 2, 1
- Beta-Alanine metabolism: 1, 1
- Selenoamino acid metabolism: 1, 1
- Glutathione metabolism: 1, 1
- N-Glycan biosynthesis: 1, 1
- Flavonoid biosynthesis: 1, 1
- Toluene and xylene degradation: 1, 1
- Biomass equation: 1, 0
- ATP maintanance: 1, 0

Biomass reaction BIOMASS: 40 ATP + 0.0749 CARBOHYDRATES + 0.036 DNA + 0.1248 PEPTIDOGLYCAN + 0.0273 PHOSPHOLIPID + 0.412 PROTEIN + 0.167 RNA + 0.0182 TAG + 0.0499 TEICH => 40 ADP + Biomass + 40 PI